One subsystem of Path2Models BMID000000142182, a genome-scale metabolic model of Mesorhizobium australicum (strain LMG 24608 / HAMBI 3006 / WSM2073): 25 reactions and 26 genes.
The model assigns no subsystems; reactions are grouped by the KEGG pathway of their KEGG reaction, so a group may be only a fragment of its pathway. Arrows are two-way because the pipeline did not curate directions.

1. alpha-D-Glucose 1-phosphate 1,6-phosphomutase, EC 5.4.2.10, 5.4.2.2, 5.4.2.5, 5.4.2.6, 5.4.2.8
   alpha-D-glucose 6-phosphate(2-) <=> alpha-D-glucose 1-phosphate(2-)  (intracellular)
   Genes: MESAU_RS24310 or MESAU_RS24380

2. UTP:alpha-D-glucose-1-phosphate uridylyltransferase, EC 2.7.7.9
   H(+) + diphosphate(3-) + UDP-D-glucose(2-) <=> H(+) + UTP (3-) + alpha-D-glucose 1-phosphate(2-)  (intracellular)
   Genes: MESAU_RS01135 or galU

3. UTP:D-Tagatose 6-phosphate 1-phosphotransferase, EC 2.7.1.11
   2 H(+) + D-tagatose 1,6-bisphosphate + UDP <=> UTP (3-) + D-tagatofuranose 6-phosphate(2-)  (intracellular)
   Genes: MESAU_RS03110

4. ATP:D-tagatose-6-phosphate 1-phosphotransferase, EC 2.7.1.11, 2.7.1.144, 2.7.1.145, 2.7.1.56
   H(+) + D-tagatose 1,6-bisphosphate + ADP <=> ATP + D-tagatofuranose 6-phosphate(2-)  (intracellular)
   Genes: MESAU_RS03110

5. CTP:D-Tagatose 6-phosphate 1-phosphotransferase, EC 2.7.1.11
   2 H(+) + D-tagatose 1,6-bisphosphate + CDP <=> CTP(3-) + D-tagatofuranose 6-phosphate(2-)  (intracellular)
   Genes: MESAU_RS03110

6. ITP:D-Tagatose 6-phosphate 1-phosphotransferase, EC 2.7.1.11
   2 H(+) + D-tagatose 1,6-bisphosphate + IDP <=> ITP(3-) + D-tagatofuranose 6-phosphate(2-)  (intracellular)
   Genes: MESAU_RS03110

7. ATP:alpha-D-glucose 6-phosphotransferase, EC 2.7.1.1, 2.7.1.2
   H(+) + alpha-D-glucose 6-phosphate(2-) + ADP <=> ATP + alpha-D-glucose  (intracellular)
   Genes: MESAU_RS03705 or MESAU_RS08370 or MESAU_RS25900 or MESAU_RS05545

8. alpha-D-Glucose 6-phosphate phosphohydrolase, EC 3.1.3.9
   H2O + alpha-D-glucose 6-phosphate(2-) <=> phosphate + alpha-D-glucose  (intracellular)
   Genes: MESAU_RS03705 or MESAU_RS05545 or MESAU_RS08370 or MESAU_RS25900

9. Protein-N(pai)-phosphohistidine:sugar N(pai)-phosphotransferase, EC 2.7.1.69
   2 H(+) + galactitol 1-phosphate + Protein histidine <=> galactitol + Protein N(pi)-phospho-L-histidine  (intracellular)
   Genes: MESAU_RS11880 or MESAU_RS11885 or MESAU_RS11890

10. D-tagatose 1,6-bisphosphate D-glyceraldehyde-3-phosphate-lyase (glycerone-phosphate-forming), EC 4.1.2.40
   D-tagatose 1,6-bisphosphate <=> D-glyceraldehyde 3-phosphate + glycerone phosphate  (intracellular)
   Genes: MESAU_RS08375 or MESAU_RS25985

11. 2-dehydro-3-deoxy-D-galactonate-6-phosphate D-glyceraldehyde-3-phosphate-lyase (pyruvate-forming), EC 4.1.2.21
   pyruvate + D-glyceraldehyde 3-phosphate <=> 6-phosphonato-2-dehydro-3-deoxy-D-galactate(3-)  (intracellular)
   Genes: MESAU_RS03510

12. ATP:2-dehydro-3-deoxy-galactonokinase, EC 2.7.1.58
   H(+) + ADP + 6-phosphonato-2-dehydro-3-deoxy-D-galactate(3-) <=> 2-dehydro-3-deoxy-D-galactonate + ATP  (intracellular)
   Genes: MESAU_RS03515

13. D-Galactonate hydro-lyase, EC 4.2.1.6
   D-galactonate <=> 2-dehydro-3-deoxy-D-galactonate + H2O  (intracellular)
   Genes: MESAU_RS26915 or MESAU_RS26945

14. Raffinose galactohydrolase, EC 3.2.1.22
   H2O + raffinose <=> sucrose + D-galactopyranose  (intracellular)
   Genes: MESAU_RS11745 or melA

15. R03634, EC 3.2.1.22
   raffinose + D-galactopyranose <=> stachyose + H2O  (intracellular)
   Genes: MESAU_RS11745 or melA

16. R05549, EC 3.2.1.22
   melibiose + D-galactopyranose <=> manninotriose + H2O  (intracellular)
   Genes: MESAU_RS11745 or melA

17. Galactosylglycerol galactohydrolase, EC 3.2.1.22
   H2O + 3-beta-D-galactosyl-sn-glycerol <=> alditol + D-galactopyranose  (intracellular)
   Genes: MESAU_RS11745 or melA

18. Epimelibiose galactohydrolase, EC 3.2.1.22
   H2O + Epimelibiose <=> D-mannopyranose + D-galactopyranose  (intracellular)
   Genes: MESAU_RS11745 or melA

19. Melibiitol galactohydrolase, EC 3.2.1.22
   H2O + 1-O-β-D-glucopyranosyl-D-mannitol <=> D-glucitol + D-galactopyranose  (intracellular)
   Genes: MESAU_RS11745 or melA

20. 3-O-alpha-D-Galactosyl-1D-myo-inositol galactohydrolase, EC 3.2.1.22
   H2O + alpha-D-galactosyl-(1->3)-1D-myo-inositol <=> myo-inositol + D-galactopyranose  (intracellular)
   Genes: MESAU_RS11745 or melA

21. D-Galactose:NAD+ 1-oxidoreductase, EC 1.1.1.48
   H(+) + NADH(2-) + D-galactono-1,4-lactone <=> NAD(+) + D-galactopyranose  (intracellular)
   Genes: MESAU_RS20755

22. D-Galactose:NADP+ 1-oxidoreductase, EC 1.1.1.120, 1.1.1.48
   H(+) + D-galactono-1,4-lactone + NADPH <=> NADP(+) + D-galactopyranose  (intracellular)
   Genes: MESAU_RS20755

23. melibiose galactohydrolase, EC 3.2.1.20, 3.2.1.22
   melibiose + H2O <=> D-glucopyranose + D-galactopyranose  (intracellular)
   Genes: MESAU_RS11745 or melA

24. sucrose glucohydrolase, EC 3.2.1.10, 3.2.1.20, 3.2.1.26, 3.2.1.48
   sucrose + H2O <=> beta-D-fructofuranose + D-glucopyranose  (intracellular)
   Genes: bglA or bglA

25. UDP-glucose 4-epimerase, EC 5.1.3.2
   UDP-D-glucose(2-) <=> UDP-alpha-D-galactose  (intracellular)
   Genes: galE or MESAU_RS13825 or galE or MESAU_RS24465 or MESAU_RS26665 or galE

Subsystem: Galactose metabolism